A KEGG organism pathway
Organism: Streptomyces sp. ICC4 (Prokaryotes > Bacteria > Actinomycetota > Streptomyces)
Projected from a reference pathway through KEGG orthologs, so not all of it need apply to this organism.
Only part of this genome's gene assignments is listed here.

[Reaction sequence 1]
1. D-Fructose 6-phosphate => D-Glucosamine 6-phosphate. L-Glutamine + D-Fructose 6-phosphate <=> L-Glutamate + D-Glucosamine 6-phosphate (R00768, EC 2.6.1.16). Catalysed by glutamine---fructose-6-phosphate transaminase (isomerizing): glmS (DRB89_02940), glmS (DRB89_13305), DRB89_28790.
2. D-Glucosamine 6-phosphate => alpha-D-Glucosamine 1-phosphate. alpha-D-Glucosamine 1-phosphate <=> D-Glucosamine 6-phosphate (R02060, EC 5.4.2.10). Catalysed by phosphoglucosamine mutase: DRB89_08640.
3. alpha-D-Glucosamine 1-phosphate => N-Acetyl-alpha-D-glucosamine 1-phosphate. Acetyl-CoA + alpha-D-Glucosamine 1-phosphate <=> CoA + N-Acetyl-alpha-D-glucosamine 1-phosphate (R05332, EC 2.3.1.157). Catalysed by bifunctional UDP-N-acetylglucosamine pyrophosphorylase / glucosamine-1-phosphate N-acetyltransferase: glmU (DRB89_33720).
4. N-Acetyl-alpha-D-glucosamine 1-phosphate => UDP-N-acetyl-alpha-D-glucosamine. UTP + N-Acetyl-alpha-D-glucosamine 1-phosphate <=> Diphosphate + UDP-N-acetyl-alpha-D-glucosamine (R00416, EC 2.7.7.23). Catalysed by bifunctional UDP-N-acetylglucosamine pyrophosphorylase / glucosamine-1-phosphate N-acetyltransferase: glmU.
5. UDP-N-acetyl-alpha-D-glucosamine => UDP-N-acetyl-3-(1-carboxyvinyl)-D-glucosamine. Phosphoenolpyruvate + UDP-N-acetyl-alpha-D-glucosamine <=> UDP-N-acetyl-3-(1-carboxyvinyl)-D-glucosamine + Orthophosphate (R00660, EC 2.5.1.7). Catalysed by UDP-N-acetylglucosamine 1-carboxyvinyltransferase: DRB89_03645, murA (DRB89_11145).
6. UDP-N-acetyl-3-(1-carboxyvinyl)-D-glucosamine => UDP-N-acetylmuramate. UDP-N-acetylmuramate + NAD+ <=> UDP-N-acetyl-3-(1-carboxyvinyl)-D-glucosamine + NADH + H+ (R03191, EC 1.3.1.98). Catalysed by UDP-N-acetylmuramate dehydrogenase: DRB89_21675. Alternatively: UDP-N-acetylmuramate + NADP+ <=> UDP-N-acetyl-3-(1-carboxyvinyl)-D-glucosamine + NADPH + H+ (R03192, EC 1.3.1.98). Catalysed by UDP-N-acetylmuramate dehydrogenase: DRB89_21675.

[Reaction sequence 2]
1. D-Glucose 1-phosphate => dTDP-glucose. dTTP + D-Glucose 1-phosphate <=> Diphosphate + dTDP-glucose (R02328, EC 2.7.7.24). Catalysed by glucose-1-phosphate thymidylyltransferase: rfbA (DRB89_08870).
2. dTDP-glucose => dTDP-4-oxo-6-deoxy-D-glucose. dTDP-glucose <=> dTDP-4-oxo-6-deoxy-D-glucose + H2O (R06513, EC 4.2.1.46). Catalysed by dTDP-glucose 4,6-dehydratase: rfbB (DRB89_08865).
3. dTDP-4-oxo-6-deoxy-D-glucose <=> dTDP-4-dehydro-beta-L-rhamnose (R06514, EC 5.1.3.13). Catalysed by dTDP-4-dehydrorhamnose 3,5-epimerase: rfbC (DRB89_08875).
4. dTDP-4-dehydro-beta-L-rhamnose => dTDP-L-rhamnose. dTDP-L-rhamnose + NADP+ <=> dTDP-4-dehydro-beta-L-rhamnose + NADPH + H+ (R02777, EC 1.1.1.133). Catalysed by dTDP-4-dehydrorhamnose reductase: rfbD (DRB89_08860), DRB89_25865.

[Reaction sequence 3]
1. D-Fructose 6-phosphate <=> D-Mannose 6-phosphate. D-Mannose 6-phosphate <=> D-Fructose 6-phosphate (R00772, EC 5.3.1.8). Catalysed by mannose-6-phosphate isomerase: manA (DRB89_23535).
2. D-Mannose 6-phosphate <=> D-Mannose 1-phosphate (R01818, EC 5.4.2.8). Catalysed by phosphomannomutase: DRB89_04155, DRB89_12740, DRB89_23550; mannose-1-phosphate guanylyltransferase / phosphomannomutase: DRB89_33010.
3. D-Mannose 1-phosphate => GDP-mannose. GTP + D-Mannose 1-phosphate <=> Diphosphate + GDP-mannose (R00885, EC 2.7.7.13). Catalysed by mannose-1-phosphate guanylyltransferase: DRB89_22340; mannose-1-phosphate guanylyltransferase / phosphomannomutase: DRB89_33010.

[Reaction sequence 4]
1. alpha-D-Galactose => alpha-D-Galactose 1-phosphate. ATP + alpha-D-Galactose <=> ADP + alpha-D-Galactose 1-phosphate (R01092, EC 2.7.1.6). Catalysed by galactokinase: galK (DRB89_04365), DRB89_41595.
2. alpha-D-Galactose 1-phosphate => UDP-alpha-D-galactose. UDP-glucose + alpha-D-Galactose 1-phosphate <=> D-Glucose 1-phosphate + UDP-alpha-D-galactose (R00955, EC 2.7.7.12). Catalysed by UDPglucose--hexose-1-phosphate uridylyltransferase: galT (DRB89_04360).

[Reaction sequence 5]
1. GDP-mannose => GDP-4-dehydro-6-deoxy-D-mannose. GDP-mannose <=> GDP-4-dehydro-6-deoxy-D-mannose + H2O (R00888, EC 4.2.1.47). Catalysed by GDPmannose 4,6-dehydratase: gmd (DRB89_17945).
2. GDP-4-dehydro-6-deoxy-D-mannose => GDP-L-fucose. GDP-L-fucose + NADP+ <=> GDP-4-dehydro-6-deoxy-D-mannose + NADPH + H+ (R05692, EC 1.1.1.271). Catalysed by GDP-L-fucose synthase: DRB89_17950.

[Reaction sequence 6 (genes listed for only part of it)]
1. alpha-D-Glucose => alpha-D-Glucose 6-phosphate. ATP + alpha-D-Glucose <=> ADP + alpha-D-Glucose 6-phosphate (R01786, EC 2.7.1.2). Catalysed by glucokinase: DRB89_02470, DRB89_10375, DRB89_27285, DRB89_40590. Alternatively: Polyphosphate + alpha-D-Glucose <=> Polyphosphate + alpha-D-Glucose 6-phosphate (R02189, EC 2.7.1.63). Catalysed by polyphosphate glucokinase: DRB89_16575.
2. alpha-D-Glucose 6-phosphate => D-Glucose 1-phosphate. Reaction R00959.
3. D-Glucose 1-phosphate => UDP-glucose. UTP + D-Glucose 1-phosphate <=> Diphosphate + UDP-glucose (R00289, EC 2.7.7.9). Catalysed by UTP--glucose-1-phosphate uridylyltransferase: galU (DRB89_23720).

[Further reactions]
  UDP-N-acetyl-alpha-D-glucosamine => UDP-N-acetyl-2-amino-2-deoxy-D-glucuronate. UDP-N-acetyl-alpha-D-glucosamine + 2 NAD+ + H2O <=> UDP-N-acetyl-2-amino-2-deoxy-D-glucuronate + 2 NADH + 2 H+ (R00421, EC 1.1.1.136). Catalysed by UDP-N-acetyl-D-glucosamine dehydrogenase: DRB89_06095, DRB89_32775, DRB89_41600.
  UDP-2-acetamido-3-amino-2,3-dideoxy-alpha-D-glucuronate => UDP-2,3-diacetamido-2,3-dideoxy-alpha-D-glucuronate. Acetyl-CoA + UDP-2-acetamido-3-amino-2,3-dideoxy-alpha-D-glucuronate <=> CoA + UDP-2,3-diacetamido-2,3-dideoxy-alpha-D-glucuronate (R10100, EC 2.3.1.201). Catalysed by UDP-2-acetamido-3-amino-2,3-dideoxy-glucuronate N-acetyltransferase: DRB89_32760.
  1,6-Anhydro-N-acetyl-beta-muramate => N-Acetylmuramic acid 6-phosphate. ATP + 1,6-Anhydro-N-acetyl-beta-muramate + H2O <=> ADP + N-Acetylmuramic acid 6-phosphate (R12755, EC 2.7.1.170). Catalysed by anhydro-N-acetylmuramic acid kinase: DRB89_33990.
  UDP-glucose => UDP-glucuronate. UDP-glucose + H2O + 2 NAD+ <=> UDP-glucuronate + 2 NADH + 2 H+ (R00286, EC 1.1.1.22). Catalysed by UDPglucose 6-dehydrogenase: DRB89_22350, DRB89_25855.
  UDP-N-acetyl-alpha-D-glucosamine <=> UDP-N-acetyl-D-mannosamine (R00420, EC 5.1.3.14). Catalysed by UDP-N-acetylglucosamine 2-epimerase (non-hydrolysing): DRB89_32780.
  UDP-glucose <=> UDP-alpha-D-galactose (R00291, EC 5.1.3.2). Catalysed by UDP-glucose 4-epimerase: galE (DRB89_03175), galE (DRB89_34380), DRB89_35160.
  dTDP-6-deoxy-beta-L-talose <=> dTDP-L-rhamnose (R10279, EC 5.1.3.25). Catalysed by dTDP-L-rhamnose 4-epimerase: DRB89_30200, DRB89_36090.
  alpha-D-Glucose 6-phosphate <=> D-Fructose 6-phosphate (R13199, EC 5.3.1.9). Catalysed by glucose-6-phosphate isomerase: DRB89_20445.
  D-Fructose => D-Fructose 6-phosphate. ATP + D-Fructose <=> ADP + D-Fructose 6-phosphate (R00760, EC 2.7.1.4). Catalysed by fructokinase: DRB89_28010, DRB89_28690.

The pathway described above: Biosynthesis of nucleotide sugars - Streptomyces sp. ICC4
KEGG pathway stic01250
Class: Pathway map

[Modules complete in this genome]
  UDP-Gal biosynthesis, Gal => UDP-Gal (M00554)
  dTDP-L-Rha biosynthesis, Glc-1P => dTDP-L-Rha (M00793)
  UDP-GlcNAc biosynthesis, prokaryotes, Fru-6P => UDP-GlcNAc (M00909)
  UDP-MurNAc biosynthesis, Fru-6P => UDP-MurNAc (M00995)
  GDP-L-Fuc biosynthesis, GDP-Man => GDP-L-Fuc (M01016)
  GDP-Man biosynthesis, Fru-6P => GDP-Man (M01000)
